Organism: Bos taurus
Category: Metabolic

Description
A triglyceride (TG, triacylglycerol, TAG, or triacylglyceride) is an ester derived from glycerol and three fatty acids. Triglycerides are the main constituents of body fat in humans and other animals, as well as vegetable fat. They are also present in the blood to enable the bidirectional transference of adipose fat and blood glucose from the liver, and are a major component of human skin oils (Wikipedia). De novo biosynthesis of triglycerides is also known as the phosphatidic acid pathway, and it is mainly associated with the liver and adipose tissue. All membrane-localized enzymes are coloured dark green in the image. First, dihydroxyacetone phosphate (or glycerone phosphate) from glycolysis is used by the cytosolic enzyme glycerol-3-phosphate dehydrogenase [NAD(+)] to synthesize sn-glycerol 3-phosphate. Second, the mitochondrial outer membrane enzyme glycerol-3-phosphate acyltransferase esterifies an acyl-group to the sn-1 position of sn-glycerol 3-phosphate to form 1-acyl-sn-glycerol 3-phosphate (lysophosphatidic acid or LPA). The next three steps are localized to the endoplasmic reticulum membrane. The enzyme 1-acyl-sn-glycerol-3-phosphate acyltransferase converts LPA into phosphatidic acid (1,2-diacyl-sn-glycerol 3-phosphate) by esterifying an acyl-group to the sn-2 position of the glycerol backbone. Next, magnesium-dependent phosphatidate phosphatase catalyzes the conversion of phosphatidic acid into diacylglycerol. Last, the enzyme diacylglycerol O-acyltransferase synthesizes triacylglycerol from diacylglycerol and a fatty acyl-CoA.

Reactions and transport
1. NADH + Dihydroxyacetone phosphate + Hydrogen Ion => NAD + Glycerol 3-phosphate; catalyst: Glycerol-3-phosphate dehydrogenase [NAD(+)], cytoplasmic (GPD1)
2. Palmityl-CoA + Glycerol 3-phosphate => Coenzyme A + LPA(16:0/0:0); catalyst: Dihydroxyacetone phosphate acyltransferase (GNPAT)
3. Transport: LPA(16:0/0:0) [Mitochondrial Outer Membrane] => LPA(16:0/0:0) [Endoplasmic Reticulum Membrane]
4. Palmityl-CoA + LPA(16:0/0:0) => Coenzyme A + PA(16:0/16:0); catalyst: 1-acyl-sn-glycerol-3-phosphate acyltransferase alpha (AGPAT1)
5. Water + PA(16:0/16:0) => DG(16:0/16:0/0:0) + Phosphate; catalyst: Lipin 1 (LPIN1)
6. DG(16:0/16:0/0:0) + Erucoyl-CoA => Coenzyme A + TG(16:0/16:0/22:1(13Z)); catalyst: Diacylglycerol O-acyltransferase 1 (DGAT1)

Linked pathways
Glycolysis via Dihydroxyacetone phosphate

Proteins
Glycerol-3-phosphate dehydrogenase [NAD(+)], cytoplasmic (GPD1, Q5EA88); Dihydroxyacetone phosphate acyltransferase (GNPAT, A4IF87); Lipin 1 (LPIN1, E1BPE8); Diacylglycerol O-acyltransferase 1 (DGAT1, Q8MK44); 1-acyl-sn-glycerol-3-phosphate acyltransferase alpha (AGPAT1, Q95JH2)

Metabolites
Coenzyme A; DG(16:0/16:0/0:0); Dihydroxyacetone phosphate; Erucoyl-CoA; Glycerol 3-phosphate; Hydrogen Ion; LPA(16:0/0:0); NAD; NADH; PA(16:0/16:0); Palmityl-CoA; Phosphate; TG(16:0/16:0/22:1(13Z)); Water

Pathway: De Novo Triacylglycerol Biosynthesis TG(16:0/16:0/22:1(13Z)) (SMP0073889, PW074905)